One subsystem of metaCycRxns (SysBioChalmers/RAVEN), a genome-scale metabolic model of an organism or community that the file does not name: 3 reactions.

- N-desmethylequisetin + S-Adenosyl-L-methionine -> S-Adenosyl-homocysteine + equisetin + H+. RXN-16694, no gene assigned. PMID 23614392.
- ATP + CPD-17994 + L-Serine -> Acyl carrier protein + AMP + N-desmethylequisetin + PPi + H+. equisitin synthetase, no gene assigned. PMID 23614392.
- Acyl carrier protein + 8 Malonyl-CoA + 8 NADPH + 14 H+ + 2 S-Adenosyl-L-methionine -> 2 S-Adenosyl-homocysteine + 8 CO2 + 8 CoA + CPD-17994 + 8 NADP + 6 H2O. RXN-16692, no gene assigned. PMID 23614392.

Subsystem: equisetin biosynthesis